Protein export - Campylobacter fetus subsp. venerealis 97/608
KEGG pathway cfx03060
Organism: Campylobacter fetus subsp. venerealis 97/608 (Prokaryotes > Bacteria > Campylobacterota > Campylobacter)
Genes are placed on KEGG's reference pathway by orthology. The organism may not use every step.
Class: Genetic Information Processing > Folding, sorting and degradation

[Genes]
- secY (CFV97608_0052): preprotein translocase SecYEG, SecY subunit [K03076]
- secE (CFV97608_1462): preprotein translocase SecYEG, SecE subunit [K03073]
- secG (CFV97608_1948): preprotein translocase SecYEG, SecG subunit [K03075]
- secD (CFV97608_0793): protein-export membrane protein SecD [K03072]
- secF (CFV97608_0794): protein-export membrane protein SecF [K03074]
- yajC (CFV97608_0792): preprotein translocase subunit YajC [K03210]
- oxaA (CFV97608_0599): 60 kDa inner-membrane protein [K03217]
- secA (CFV97608_0624): preprotein translocase, SecA subunit [K03070; EC 7.4.2.8]
- ffh (CFV97608_1095): signal recognition particle protein [K03106; EC 3.6.5.4]
- ftsY (CFV97608_0543): cell division protein FtsY [K03110]
- CFV97608_1574: Sec-independent protein translocase (TatA/E family protein) [K03116]
- tatB (CFV97608_1171): Sec-independent protein secretion pathway component [K03117]
- tatC (CFV97608_1172): Sec-independent protein secretion pathway component [K03118]
- lepB (CFV97608_1225): leader peptidase (signal peptidase I) [K03100; EC 3.4.21.89]
- lspA (CFV97608_1842): prolipoprotein signal peptidase II [K03101; EC 3.4.23.36]
